A KEGG organism pathway
Organism: Mycoplasmopsis felis (Prokaryotes > Bacteria > Mycoplasmatota > Mycoplasmopsis)
Derived from the reference map by orthology, which does not show that the pathway is active here.

Reaction sequence 1:
(1) Glycerone phosphate <=> D-Glyceraldehyde 3-phosphate. D-Glyceraldehyde 3-phosphate <=> Glycerone phosphate (R01015, EC 5.3.1.1). Catalysed by triosephosphate isomerase (TIM): tpiA (JPM2_6790).
(2) D-Glyceraldehyde 3-phosphate <=> 3-Phospho-D-glyceroyl phosphate. D-Glyceraldehyde 3-phosphate + Orthophosphate + NAD+ <=> 3-Phospho-D-glyceroyl phosphate + NADH + H+ (R01061, EC 1.2.1.12). Catalysed by glyceraldehyde 3-phosphate dehydrogenase (phosphorylating): gap-2 (JPM2_5540).
(3) 3-Phospho-D-glyceroyl phosphate <=> 3-Phospho-D-glycerate. ATP + 3-Phospho-D-glycerate <=> ADP + 3-Phospho-D-glyceroyl phosphate (R01512, EC 2.7.2.3). Catalysed by phosphoglycerate kinase: pgk (JPM2_0440).
(4) 3-Phospho-D-glycerate <=> 2-Phospho-D-glycerate. 2-Phospho-D-glycerate <=> 3-Phospho-D-glycerate (R01518, EC 5.4.2.12). Catalysed by 2,3-bisphosphoglycerate-independent phosphoglycerate mutase: gpmI (JPM2_4610).
(5) 2-Phospho-D-glycerate <=> Phosphoenolpyruvate. 2-Phospho-D-glycerate <=> Phosphoenolpyruvate + H2O (R00658, EC 4.2.1.11). Catalysed by enolase 1/2/3: eno (JPM2_6690).
(6) Phosphoenolpyruvate => Pyruvate. ATP + Pyruvate <=> ADP + Phosphoenolpyruvate (R00200, EC 2.7.1.40). Catalysed by pyruvate kinase: JPM2_0450.

Reaction sequence 2 (genes listed for only part of it):
(1) D-Ribulose 5-phosphate + Formaldehyde <=> D-arabino-Hex-3-ulose 6-phosphate. Reaction R05338. No gene is listed for this step.
(2) D-arabino-Hex-3-ulose 6-phosphate <=> D-Fructose 6-phosphate. Reaction R05339. No gene is listed for this step.
(3) D-Fructose 6-phosphate <=> D-Fructose 1,6-bisphosphate. ATP + D-Fructose 6-phosphate <=> ADP + D-Fructose 1,6-bisphosphate (R00756, EC 2.7.1.11). Catalysed by 6-phosphofructokinase 1: pfkA (JPM2_2060).
(4) D-Fructose 1,6-bisphosphate <=> D-Glyceraldehyde 3-phosphate. D-Fructose 1,6-bisphosphate <=> Glycerone phosphate + D-Glyceraldehyde 3-phosphate (R01068, EC 4.1.2.13). Catalysed by fructose-bisphosphate aldolase, class II: JPM2_2370.

Further reactions:
L-Methionine => S-Adenosyl-L-methionine. Orthophosphate + Diphosphate + S-Adenosyl-L-methionine <=> ATP + L-Methionine + H2O (R00177, EC 2.5.1.6). Catalysed by S-adenosylmethionine synthetase: metK (JPM2_3030).
D-Xylulose 5-phosphate <=> D-Ribulose 5-phosphate. D-Ribulose 5-phosphate <=> D-Xylulose 5-phosphate (R01529, EC 5.1.3.1). Catalysed by ribulose-phosphate 3-epimerase: rpe1 (JPM2_1520).
D-Ribulose 5-phosphate <=> D-Ribose 5-phosphate. D-Ribose 5-phosphate <=> D-Ribulose 5-phosphate (R01056, EC 5.3.1.6). Catalysed by ribose 5-phosphate isomerase B: JPM2_4520.
D-Ribose 5-phosphate => 5-Phospho-alpha-D-ribose 1-diphosphate. ATP + D-Ribose 5-phosphate <=> AMP + 5-Phospho-alpha-D-ribose 1-diphosphate (R01049, EC 2.7.6.1). Catalysed by ribose-phosphate pyrophosphokinase: prsA (JPM2_6890).
L-Aspartate => L-Asparagine. ATP + L-Aspartate + Ammonia <=> AMP + Diphosphate + L-Asparagine (R00483, EC 6.3.1.1). Catalysed by aspartate--ammonia ligase: asnA (JPM2_2520).
Glycine <=> L-Serine. 5,10-Methylenetetrahydrofolate + Glycine + H2O <=> Tetrahydrofolate + L-Serine (R00945, EC 2.1.2.1). Catalysed by glycine hydroxymethyltransferase: glyA (JPM2_2570).

The pathway described above: Biosynthesis of amino acids - Mycoplasmopsis felis
KEGG pathway mfel01230
Class: Pathway map

This map presents a modular architecture of the biosynthesis pathways of twenty amino acids, which may be viewed as consisting of the core part and its extensions. The core part is the KEGG module for conversion of three-carbon compounds from glyceraldehyde-3P to pyruvate, together with the pathways around serine and glycine. This KEGG module is the most conserved one in the KEGG MODULE database and is found in almost all the completely sequenced genomes. The extensions are the pathways containing the reaction modules RM001, RM033, RM032, and RM002 for biosynthesis of branched-chain amino acids (left) and basic amino acids (bottom), and the pathways for biosynthesis of histidine and aromatic amino acids (top right). It is interesting to note that the so-called essential amino acids that cannot be synthesized in human and other organisms generally appear in these extensions. Furthermore, the bottom extension of basic amino acids appears to be most divergent containing multiple pathways for lysine biosynthesis and multiple gene sets for arginine biosynthesis.

Modules complete in this genome:
Glycolysis, core module involving three-carbon compounds (M00002)
PRPP biosynthesis, ribose-5P => PRPP (M00005)
